Beta oxidation of unsaturated fatty acids in an organism or community that the file does not name
Subsystem of universal_model_io (krotlkpt/D_glgC_FBA), a genome-scale metabolic model of an organism or community that the file does not name. It holds 6 reactions.
The model file names no subsystems; reactions are grouped by the subsystem or pathway that their identifiers have in BiGG, VMH, KEGG or MetaCyc, so a group may be only a fragment of its pathway.

- CoA + FAD + H2O + NAD+ + Octadecenoyl-CoA (n-C18:1CoA) => Acetyl-CoA + FADH2 + H+ + Hexadecenoyl-CoA (n-C16:1CoA) + NADH in the cytosol. FAD_14, no gene assigned.
- CoA + FAD + Hexadecenoyl-CoA (n-C16:1CoA) + NAD+ => Acetyl-CoA + C5-tetradecanoyl-CoA + FADH2 + NADH in the cytosol. FAD_15, no gene assigned.
- C5-tetradecanoyl-CoA + CoA + FAD + NAD+ => Acetyl-CoA + C3-dodecanoyl-CoA + FADH2 + NADH in the cytosol. FAD_16, no gene assigned.
- C3-dodecanoyl-CoA + H2O => H+ + T2-dodecanoyl-CoA in the cytosol. FAD_17, no gene assigned.
- 3 H2O + T2-dodecanoyl-CoA => D2h-dodecanoyl-CoA in the cytosol. FAD_18, no gene assigned.
- D2h-dodecanoyl-CoA + NAD+ => Dodecanoyl-CoA + NADH in the cytosol. FAD_19, no gene assigned.